Phospholipid Biosynthesis CL(14:1(9Z)/15:1(9Z)/16:1(9Z)/27:0) (PW760227)

Organism: Escherichia coli
Category: Metabolic

Summary:
Phospholipids are membrane components in E. coli. The major phospholipids of E. coli are phosphatidylethanolamine, phosphatidylglycerol and cardiolipin. All phospholipids contain sn-glycerol-3-phosphate esterified with fatty acids at the sn-1 and sn-2 positions. The reaction starts from a glycerone phosphate (dihydroxyacetone phosphate) produced in glycolysis. The glycerone phosphate is transformed to a sn-glycerol 3-phosphate (glycerol 3 phosphate) by NADPH driven glycerol-3-phosphate dehydrogenase. Sn-glycerol 3-phosphate is transformed to a 1-acyl-sn-glycerol 3-phosphate(1-oleyl-2-lyso-phosphatidate , 1-palmitoylglycerol 3-phosphate , 1-stearoyl-sn-glycerol 3-phosphate). This can be achieve by a sn-glycerol-3-phosphate 1-0-acyltransferase that interacts either with a long-chain acyl-CoA or with an acyl-[acp]. The 1-acyl-sn-glycerol 3-phosphate is transformed into a 1,2-diacyl-sn-glycerol 3-phosphate through a 1-acylglycerol-3-phosphate O-acyltransferase. This compound is then converted into a CPD-diacylglycerol through a CTP (phosphatidate cytididyltransferase. CPD-diacylglycerol can be transformed either to a L-1-phosphatidylserine or a L-1-phosphatidylglycerol-phosphate through a phosphatidylserine synthase or a phosphatidylglycerophosphate synthase respectively. The L-1-phosphatidylserine transforms into L-1-phosphatidylethanolamine through a phosphatidylserine decarboxylase, o the other hand L-1-phosphatidylglycerol-phosphate gets transformed into a L-1-phosphatidyl-glycerol through a phosphatidylglycerophosphatase. These 2 products combines produce a cardiolipin and a ethanolamine. The L-1 phosphatidyl-glycerol can also interact with cardiolipin synthase resulting in a glycerol and a cardiolipin.

References:
PMID 26443744